blankName (JBiaggi/GECKO): Transport, extracellular
Organism: Yarrowia lipolytica CLIB122
246 reactions.

1. allantoate uniport (1113)
   allantoate [extracellular] -> allantoate [cytoplasm]

2. allantoin uniport (1114)
   allantoin [extracellular] -> allantoin [cytoplasm]

3. ammonia transport (1115)
   ammonium [extracellular] -> ammonium [cytoplasm]

4. ammonia transport (reversible) (1115_REV)
   ammonium [cytoplasm] -> ammonium [extracellular]

5. glucose transport (1166)
   D-glucose [extracellular] -> D-glucose [cytoplasm]

6. glutathione transport (1167)
   glutathione [extracellular] -> glutathione [cytoplasm]

7. isoamyl acetate transport (1180)
   isoamyl acetate [cytoplasm] -> isoamyl acetate [extracellular]

8. sulfate uniport (1266)
   sulphate [extracellular] -> sulphate [cytoplasm]

9. sulfite transport (1267)
   sulphite [cytoplasm] -> sulphite [extracellular]

10. water diffusion (1277)
   H2O [extracellular] -> H2O [cytoplasm]

11. water diffusion (reversible) (1277_REV)
   H2O [cytoplasm] -> H2O [extracellular]

12. CO2 transport (1697)
   carbon dioxide [cytoplasm] -> carbon dioxide [extracellular]

13. CO2 transport (reversible) (1697_REV)
   carbon dioxide [extracellular] -> carbon dioxide [cytoplasm]

14. deoxyadenosine transport (1728)
   2'-deoxyadenosine [extracellular] -> 2'-deoxyadenosine [cytoplasm]

15. deoxycytidine transport (1731)
   deoxycytidine [extracellular] -> deoxycytidine [cytoplasm]

16. deoxyguanosine transport (1732)
   2'-deoxyguanosine [extracellular] -> 2'-deoxyguanosine [cytoplasm]

17. deoxyinosine transport (1733)
   2'-deoxyinosine [extracellular] -> 2'-deoxyinosine [cytoplasm]

18. deoxyuridine transport (1735)
   2'-deoxyuridine [extracellular] -> 2'-deoxyuridine [cytoplasm]

19. guanosine transport (1823)
   guanosine [extracellular] -> guanosine [cytoplasm]

20. inosine transport (1848)
   inosine [extracellular] -> inosine [cytoplasm]

21. NMN transport (1972)
   NMN [extracellular] -> NMN [cytoplasm]

22. O2 transport (1979)
   oxygen [extracellular] -> oxygen [cytoplasm]

23. O2 transport (reversible) (1979_REV)
   oxygen [cytoplasm] -> oxygen [extracellular]

24. oxidized glutathione uniport (1990)
   glutathione disulfide [extracellular] -> glutathione disulfide [cytoplasm]

25. riboflavin transport (2040)
   riboflavin [extracellular] -> riboflavin [cytoplasm]

26. ribose transporter (2041)
   D-ribose [extracellular] -> D-ribose [cytoplasm]

27. thymidine transport (2075)
   thymidine [extracellular] -> thymidine [cytoplasm]

28. xanthosine transport (2103)
   xanthosine [extracellular] -> xanthosine [cytoplasm]

29. (R)-mevalonate transport (1096)
   (R)-mevalonate [extracellular] -> (R)-mevalonate [cytoplasm]

30. (R)-mevalonate transport (reversible) (1096_REV)
   (R)-mevalonate [cytoplasm] -> (R)-mevalonate [extracellular]

31. (R,R)-butanediol transport (1097)
   (R,R)-2,3-butanediol [cytoplasm] -> (R,R)-2,3-butanediol [extracellular]

32. (R,R)-butanediol transport (reversible) (1097_REV)
   (R,R)-2,3-butanediol [extracellular] -> (R,R)-2,3-butanediol [cytoplasm]

33. 4-aminobutyrate transport (1101)
   gamma-aminobutyrate [extracellular] + H+_p+1 [extracellular] -> H+_p+1 [cytoplasm] + gamma-aminobutyrate [cytoplasm]

34. 8-Amino-7-oxononanoate transport (reversible) (1104_REV)
   H+_p+1 [cytoplasm] + 8-amino-7-oxononanoate [cytoplasm] -> 8-amino-7-oxononanoate [extracellular] + H+_p+1 [extracellular]

35. 8-Amino-7-oxononanoate transport (1104)
   8-amino-7-oxononanoate [extracellular] + H+_p+1 [extracellular] -> H+_p+1 [cytoplasm] + 8-amino-7-oxononanoate [cytoplasm]

36. D-lactate transport (reversible) (1136_REV)
   (R)-lactate [cytoplasm] + H+_p+1 [cytoplasm] -> (R)-lactate [extracellular] + H+_p+1 [extracellular]

37. D-lactate transport (1136)
   (R)-lactate [extracellular] + H+_p+1 [extracellular] -> (R)-lactate [cytoplasm] + H+_p+1 [cytoplasm]

38. glycine transport (reversible) (1173_REV)
   H+_p+1 [cytoplasm] + L-glycine [cytoplasm] -> L-glycine [extracellular] + H+_p+1 [extracellular]

39. glycine transport (1173)
   L-glycine [extracellular] + H+_p+1 [extracellular] -> H+_p+1 [cytoplasm] + L-glycine [cytoplasm]

40. guanine transport (reversible) (1176_REV)
   H+_p+1 [cytoplasm] + guanine [cytoplasm] -> guanine [extracellular] + H+_p+1 [extracellular]

41. guanine transport (1176)
   guanine [extracellular] + H+_p+1 [extracellular] -> H+_p+1 [cytoplasm] + guanine [cytoplasm]

42. L-alanine transport (reversible) (1183_REV)
   H+_p+1 [cytoplasm] + L-alanine [cytoplasm] -> L-alanine [extracellular] + H+_p+1 [extracellular]

43. L-alanine transport (1183)
   L-alanine [extracellular] + H+_p+1 [extracellular] -> H+_p+1 [cytoplasm] + L-alanine [cytoplasm]

44. L-arganine transport (reversible) (1184_REV)
   H+_p+1 [cytoplasm] + L-arginine [cytoplasm] -> L-arginine [extracellular] + H+_p+1 [extracellular]

45. L-arganine transport (1184)
   L-arginine [extracellular] + H+_p+1 [extracellular] -> H+_p+1 [cytoplasm] + L-arginine [cytoplasm]

46. L-asparagine transport (reversible) (1186_REV)
   H+_p+1 [cytoplasm] + L-asparagine [cytoplasm] -> L-asparagine [extracellular] + H+_p+1 [extracellular]

47. L-asparagine transport (1186)
   L-asparagine [extracellular] + H+_p+1 [extracellular] -> H+_p+1 [cytoplasm] + L-asparagine [cytoplasm]

48. L-aspartate transport (reversible) (1190_REV)
   H+_p+1 [cytoplasm] + L-aspartate [cytoplasm] -> L-aspartate [extracellular] + H+_p+1 [extracellular]

49. L-aspartate transport (1190)
   L-aspartate [extracellular] + H+_p+1 [extracellular] -> H+_p+1 [cytoplasm] + L-aspartate [cytoplasm]

50. L-cystine transport (reversible) (1192_REV)
   H+_p+1 [cytoplasm] + L-cysteine [cytoplasm] -> L-cysteine [extracellular] + H+_p+1 [extracellular]

51. L-cystine transport (1192)
   L-cysteine [extracellular] + H+_p+1 [extracellular] -> H+_p+1 [cytoplasm] + L-cysteine [cytoplasm]

52. L-glutamate transport (reversible) (1196_REV)
   H+_p+1 [cytoplasm] + L-glutamate [cytoplasm] -> L-glutamate [extracellular] + H+_p+1 [extracellular]

53. L-glutamate transport (1196)
   L-glutamate [extracellular] + H+_p+1 [extracellular] -> H+_p+1 [cytoplasm] + L-glutamate [cytoplasm]

54. L-glutamine transport (reversible) (1199_REV)
   H+_p+1 [cytoplasm] + L-glutamine [cytoplasm] -> L-glutamine [extracellular] + H+_p+1 [extracellular]

55. L-glutamine transport (1199)
   L-glutamine [extracellular] + H+_p+1 [extracellular] -> H+_p+1 [cytoplasm] + L-glutamine [cytoplasm]

56. L-histidine transport (reversible) (1201_REV)
   H+_p+1 [cytoplasm] + L-histidine [cytoplasm] -> L-histidine [extracellular] + H+_p+1 [extracellular]

57. L-histidine transport (1201)
   L-histidine [extracellular] + H+_p+1 [extracellular] -> H+_p+1 [cytoplasm] + L-histidine [cytoplasm]

58. L-isoleucine transport (reversible) (1205_REV)
   H+_p+1 [cytoplasm] + L-isoleucine [cytoplasm] -> L-isoleucine [extracellular] + H+_p+1 [extracellular]

59. L-isoleucine transport (1205)
   L-isoleucine [extracellular] + H+_p+1 [extracellular] -> H+_p+1 [cytoplasm] + L-isoleucine [cytoplasm]

60. L-leucine transport (reversible) (1211_REV)
   H+_p+1 [cytoplasm] + L-leucine [cytoplasm] -> L-leucine [extracellular] + H+_p+1 [extracellular]

61. L-leucine transport (1211)
   L-leucine [extracellular] + H+_p+1 [extracellular] -> H+_p+1 [cytoplasm] + L-leucine [cytoplasm]

62. L-lysine transport (reversible) (1213_REV)
   H+_p+1 [cytoplasm] + L-lysine [cytoplasm] -> L-lysine [extracellular] + H+_p+1 [extracellular]

63. L-lysine transport (1213)
   L-lysine [extracellular] + H+_p+1 [extracellular] -> H+_p+1 [cytoplasm] + L-lysine [cytoplasm]

64. L-methionine transport (reversible) (1214_REV)
   H+_p+1 [cytoplasm] + L-methionine [cytoplasm] -> L-methionine [extracellular] + H+_p+1 [extracellular]

65. L-methionine transport (1214)
   L-methionine [extracellular] + H+_p+1 [extracellular] -> H+_p+1 [cytoplasm] + L-methionine [cytoplasm]

66. L-phenylalanine transport (reversible) (1215_REV)
   H+_p+1 [cytoplasm] + L-phenylalanine [cytoplasm] -> L-phenylalanine [extracellular] + H+_p+1 [extracellular]

67. L-phenylalanine transport (1215)
   L-phenylalanine [extracellular] + H+_p+1 [extracellular] -> H+_p+1 [cytoplasm] + L-phenylalanine [cytoplasm]

68. L-proline transport (reversible) (1216_REV)
   H+_p+1 [cytoplasm] + L-proline [cytoplasm] -> L-proline [extracellular] + H+_p+1 [extracellular]

69. L-proline transport (1216)
   L-proline [extracellular] + H+_p+1 [extracellular] -> H+_p+1 [cytoplasm] + L-proline [cytoplasm]

70. L-serine transport (reversible) (1217_REV)
   H+_p+1 [cytoplasm] + L-serine [cytoplasm] -> L-serine [extracellular] + H+_p+1 [extracellular]

71. L-serine transport (1217)
   L-serine [extracellular] + H+_p+1 [extracellular] -> H+_p+1 [cytoplasm] + L-serine [cytoplasm]

72. L-threonine transport (reversible) (1218_REV)
   H+_p+1 [cytoplasm] + L-threonine [cytoplasm] -> L-threonine [extracellular] + H+_p+1 [extracellular]

73. L-threonine transport (1218)
   L-threonine [extracellular] + H+_p+1 [extracellular] -> H+_p+1 [cytoplasm] + L-threonine [cytoplasm]

74. L-tryptophan transport (reversible) (1219_REV)
   H+_p+1 [cytoplasm] + L-tryptophan [cytoplasm] -> L-tryptophan [extracellular] + H+_p+1 [extracellular]

75. L-tryptophan transport (1219)
   L-tryptophan [extracellular] + H+_p+1 [extracellular] -> H+_p+1 [cytoplasm] + L-tryptophan [cytoplasm]

76. L-tyrosine transport (reversible) (1223_REV)
   H+_p+1 [cytoplasm] + L-tyrosine [cytoplasm] -> L-tyrosine [extracellular] + H+_p+1 [extracellular]

77. L-tyrosine transport (1223)
   L-tyrosine [extracellular] + H+_p+1 [extracellular] -> H+_p+1 [cytoplasm] + L-tyrosine [cytoplasm]

78. L-valine transport (reversible) (1224_REV)
   H+_p+1 [cytoplasm] + L-valine [cytoplasm] -> L-valine [extracellular] + H+_p+1 [extracellular]

79. L-valine transport (1224)
   L-valine [extracellular] + H+_p+1 [extracellular] -> H+_p+1 [cytoplasm] + L-valine [cytoplasm]

80. orntithine transport (reversible) (1238_REV)
   H+_p+1 [cytoplasm] + ornithine [cytoplasm] -> ornithine [extracellular] + H+_p+1 [extracellular]

81. orntithine transport (1238)
   ornithine [extracellular] + H+_p+1 [extracellular] -> H+_p+1 [cytoplasm] + ornithine [cytoplasm]

82. pantothenate transport (reversible) (1241_REV)
   H+_p+1 [cytoplasm] + (R)-pantothenate [cytoplasm] -> (R)-pantothenate [extracellular] + H+_p+1 [extracellular]

83. pantothenate transport (1241)
   (R)-pantothenate [extracellular] + H+_p+1 [extracellular] -> H+_p+1 [cytoplasm] + (R)-pantothenate [cytoplasm]

84. phosphate transport (reversible) (1244_REV)
   H+_p+1 [cytoplasm] + phosphate [cytoplasm] -> phosphate [extracellular] + H+_p+1 [extracellular]

85. 5-aminolevulinate transport (1102)
   5-aminolevulinate [extracellular] + H+_p+1 [extracellular] -> H+_p+1 [cytoplasm] + 5-aminolevulinate [cytoplasm]

86. potassium transport (reversible) (1249_REV)
   H+_p+1 [cytoplasm] + potassium_K.H [cytoplasm] -> potassium_K.H [extracellular] + H+_p+1 [extracellular]

87. potassium transport (1249)
   potassium_K.H [extracellular] + H+_p+1 [extracellular] -> H+_p+1 [cytoplasm] + potassium_K.H [cytoplasm]

88. putrescine transport (1251)
   H+_p+1 [cytoplasm] + putrescine [extracellular] -> H+_p+1 [extracellular] + putrescine [cytoplasm]

89. adenine transport (1108)
   adenine [extracellular] + H+_p+1 [extracellular] -> H+_p+1 [cytoplasm] + adenine [cytoplasm]

90. pyruvate transport (reversible) (1254_REV)
   H+_p+1 [cytoplasm] + pyruvate [cytoplasm] -> pyruvate [extracellular] + H+_p+1 [extracellular]

91. pyruvate transport (1254)
   pyruvate [extracellular] + H+_p+1 [extracellular] -> H+_p+1 [cytoplasm] + pyruvate [cytoplasm]

92. sodium proton antiporter (reversible) (1258_REV)
   H+_p+1 [cytoplasm] + sodium_Na.H [extracellular] -> sodium_Na.H [cytoplasm] + H+_p+1 [extracellular]

93. sodium proton antiporter (1258)
   sodium_Na.H [cytoplasm] + H+_p+1 [extracellular] -> H+_p+1 [cytoplasm] + sodium_Na.H [extracellular]

94. spermidine transport (1260)
   H+_p+1 [cytoplasm] + spermidine [extracellular] -> H+_p+1 [extracellular] + spermidine [cytoplasm]

95. adenosine transport (1109)
   adenosine [extracellular] + H+_p+1 [extracellular] -> H+_p+1 [cytoplasm] + adenosine [cytoplasm]

96. spermine transport (1262)
   H+_p+1 [cytoplasm] + spermine [extracellular] -> H+_p+1 [extracellular] + spermine [cytoplasm]

97. biotin uptake (1119)
   biotin [extracellular] + H+_p+1 [extracellular] -> H+_p+1 [cytoplasm] + biotin [cytoplasm]

98. urea transport (reversible) (1273_REV)
   2 H+_p+1 [cytoplasm] + urea [cytoplasm] -> urea [extracellular] + 2 H+_p+1 [extracellular]

99. urea transport (1273)
   urea [extracellular] + 2 H+_p+1 [extracellular] -> 2 H+_p+1 [cytoplasm] + urea [cytoplasm]

100. H+ diffusion (reversible) (1824_REV)
   H+_p+1 [cytoplasm] -> H+_p+1 [extracellular]

101. choline transport (1125)
   choline [extracellular] + H+_p+1 [extracellular] -> H+_p+1 [cytoplasm] + choline [cytoplasm]

102. trehalose transporter (2079)
   H+_p+1 [cytoplasm] + trehalose [cytoplasm] -> trehalose [extracellular] + H+_p+1 [extracellular]

103. trehalose transporter (reversible) (2079_REV)
   trehalose [extracellular] + H+_p+1 [extracellular] -> H+_p+1 [cytoplasm] + trehalose [cytoplasm]

104. cytidine transport (1132)
   cytidine [extracellular] + H+_p+1 [extracellular] -> H+_p+1 [cytoplasm] + cytidine [cytoplasm]

105. cytosine transport (1133)
   cytosine [extracellular] + H+_p+1 [extracellular] -> H+_p+1 [cytoplasm] + cytosine [cytoplasm]

106. D-fructose transport (1134)
   H+_p+1 [extracellular] + D-fructose [extracellular] -> H+_p+1 [cytoplasm] + D-fructose [cytoplasm]

107. D-galactose transport (1135)
   D-galactose [extracellular] + H+_p+1 [extracellular] -> H+_p+1 [cytoplasm] + D-galactose [cytoplasm]

108. D-mannose transport (1139)
   D-mannose [extracellular] + H+_p+1 [extracellular] -> H+_p+1 [cytoplasm] + D-mannose [cytoplasm]

109. glycerol transport (1171)
   glycerol [extracellular] + H+_p+1 [extracellular] -> H+_p+1 [cytoplasm] + glycerol [cytoplasm]

110. glycerol transport via channel (1172)
   glycerol [cytoplasm] -> glycerol [extracellular]

111. inositol transport (1177)
   myo-inositol [extracellular] + H+_p+1 [extracellular] -> H+_p+1 [cytoplasm] + myo-inositol [cytoplasm]

112. L-lactate transport (1207)
   (S)-lactate [extracellular] + H+_p+1 [extracellular] -> H+_p+1 [cytoplasm] + (S)-lactate [cytoplasm]

113. phosphate transport (1244)
   phosphate [extracellular] + H+_p+1 [extracellular] -> H+_p+1 [cytoplasm] + phosphate [cytoplasm]

114. putrescine transport (reversible) (1251_REV)
   H+_p+1 [extracellular] + putrescine [cytoplasm] -> H+_p+1 [cytoplasm] + putrescine [extracellular]

115. S-adenosyl-L-methionine transport (1255)
   S-adenosyl-L-methionine [extracellular] + H+_p+1 [extracellular] -> H+_p+1 [cytoplasm] + S-adenosyl-L-methionine [cytoplasm]

116. S-methylmethionine permease (1257)
   S-methyl-L-methionine [extracellular] + H+_p+1 [extracellular] -> H+_p+1 [cytoplasm] + S-methyl-L-methionine [cytoplasm]

117. spermidine transport (reversible) (1260_REV)
   H+_p+1 [extracellular] + spermidine [cytoplasm] -> H+_p+1 [cytoplasm] + spermidine [extracellular]

118. spermine transport (reversible) (1262_REV)
   H+_p+1 [extracellular] + spermine [cytoplasm] -> H+_p+1 [cytoplasm] + spermine [extracellular]

119. thiamine transport (1270)
   H+_p+1 [extracellular] + thiamine [extracellular] -> H+_p+1 [cytoplasm] + thiamine [cytoplasm]

120. uracil transport (1272)
   uracil [extracellular] + H+_p+1 [extracellular] -> H+_p+1 [cytoplasm] + uracil [cytoplasm]

121. uridine transport (1274)
   uridine [extracellular] + H+_p+1 [extracellular] -> H+_p+1 [cytoplasm] + uridine [cytoplasm]

122. H+ diffusion (1824)
   H+_p+1 [extracellular] -> H+_p+1 [cytoplasm]

123. 5-formyltetrahydrofolic acid transport (1103)
   5-formyltetrahydrofolic acid [extracellular] -> 5-formyltetrahydrofolic acid [cytoplasm]

124. 5-formyltetrahydrofolic acid transport (reversible) (1103_REV)
   5-formyltetrahydrofolic acid [cytoplasm] -> 5-formyltetrahydrofolic acid [extracellular]

125. acetate transport (1106)
   acetate [cytoplasm] -> acetate [extracellular]

126. acetate transport (reversible) (1106_REV)
   acetate [extracellular] -> acetate [cytoplasm]

127. episterol transport (1146)
   episterol [extracellular] -> episterol [cytoplasm]

128. episterol transport (reversible) (1146_REV)
   episterol [cytoplasm] -> episterol [extracellular]

129. ergosterol transport (1147)
   ergosterol [extracellular] -> ergosterol [cytoplasm]

130. ergosterol transport (reversible) (1147_REV)
   ergosterol [cytoplasm] -> ergosterol [extracellular]

131. ethanolamine transport (1149)
   ethanolamine [extracellular] -> ethanolamine [cytoplasm]

132. ethanolamine transport (reversible) (1149_REV)
   ethanolamine [cytoplasm] -> ethanolamine [extracellular]

133. fecosterol transport (1161)
   fecosterol [extracellular] -> fecosterol [cytoplasm]

134. fecosterol transport (reversible) (1161_REV)
   fecosterol [cytoplasm] -> fecosterol [extracellular]

135. folic acid transport (1164)
   folate [extracellular] -> folate [cytoplasm]

136. folic acid transport (reversible) (1164_REV)
   folate [cytoplasm] -> folate [extracellular]

137. glycero-3-phospho-1-inositol transport (1169)
   1-(sn-glycero-3-phospho)-1D-myo-inositol [extracellular] -> 1-(sn-glycero-3-phospho)-1D-myo-inositol [cytoplasm]

138. glycero-3-phospho-1-inositol transport (reversible) (1169_REV)
   1-(sn-glycero-3-phospho)-1D-myo-inositol [cytoplasm] -> 1-(sn-glycero-3-phospho)-1D-myo-inositol [extracellular]

139. glycero-3-phosphocholine transport (1170)
   sn-glycero-3-phosphocholine [extracellular] -> sn-glycero-3-phosphocholine [cytoplasm]

140. glycero-3-phosphocholine transport (reversible) (1170_REV)
   sn-glycero-3-phosphocholine [cytoplasm] -> sn-glycero-3-phosphocholine [extracellular]

141. L-carnitine transport (1191)
   (R)-carnitine [extracellular] -> (R)-carnitine [cytoplasm]

142. L-carnitine transport (reversible) (1191_REV)
   (R)-carnitine [cytoplasm] -> (R)-carnitine [extracellular]

143. lanosterol transport (1225)
   lanosterol [extracellular] -> lanosterol [cytoplasm]

144. lanosterol transport (reversible) (1225_REV)
   lanosterol [cytoplasm] -> lanosterol [extracellular]

145. nicotinate transport (1235)
   nicotinate [extracellular] -> nicotinate [cytoplasm]

146. nicotinate transport (reversible) (1235_REV)
   nicotinate [cytoplasm] -> nicotinate [extracellular]

147. taurine transport (1268)
   taurine [cytoplasm] -> taurine [extracellular]

148. taurine transport (reversible) (1268_REV)
   taurine [extracellular] -> taurine [cytoplasm]

149. 2-isopropylmalate transport (1573)
   2-isopropylmalate [cytoplasm] -> 2-isopropylmalate [extracellular]

150. 2-isopropylmalate transport (reversible) (1573_REV)
   2-isopropylmalate [extracellular] -> 2-isopropylmalate [cytoplasm]

151. 2-oxoglutarate transport (1588)
   2-oxoglutarate [extracellular] -> 2-oxoglutarate [cytoplasm]

152. 2-oxoglutarate transport (reversible) (1588_REV)
   2-oxoglutarate [cytoplasm] -> 2-oxoglutarate [extracellular]

153. alpha-ketoglutarate/malate transporter (reversible) (1652_REV)
   2-oxoglutarate [extracellular] + (S)-malate [cytoplasm] -> (S)-malate [extracellular] + 2-oxoglutarate [cytoplasm]

154. alpha-ketoglutarate/malate transporter (1652)
   (S)-malate [extracellular] + 2-oxoglutarate [cytoplasm] -> 2-oxoglutarate [extracellular] + (S)-malate [cytoplasm]

155. L-malate transport (reversible) (1901_REV)
   (S)-malate [cytoplasm] -> (S)-malate [extracellular]

156. L-malate transport (1901)
   (S)-malate [extracellular] -> (S)-malate [cytoplasm]

157. 4-aminobenzoate transport (1605)
   4-aminobenzoate [cytoplasm] -> 4-aminobenzoate [extracellular]

158. 4-aminobenzoate transport (reversible) (1605_REV)
   4-aminobenzoate [extracellular] -> 4-aminobenzoate [cytoplasm]

159. 7,8-diaminononanoate transport (1628)
   7,8-diaminononanoate [extracellular] -> 7,8-diaminononanoate [cytoplasm]

160. 7,8-diaminononanoate transport (reversible) (1628_REV)
   7,8-diaminononanoate [cytoplasm] -> 7,8-diaminononanoate [extracellular]

161. acetaldehyde transport (1633)
   acetaldehyde [extracellular] -> acetaldehyde [cytoplasm]

162. acetaldehyde transport (reversible) (1633_REV)
   acetaldehyde [cytoplasm] -> acetaldehyde [extracellular]

163. citrate transport (1686)
   citrate [extracellular] -> citrate [cytoplasm]

164. citrate transport (reversible) (1686_REV)
   citrate [cytoplasm] -> citrate [extracellular]

165. D-arabinose transport (1707)
   D-arabinose [extracellular] -> D-arabinose [cytoplasm]

166. D-arabinose transport (reversible) (1707_REV)
   D-arabinose [cytoplasm] -> D-arabinose [extracellular]

167. D-glucosamine 6-phosphate uniport (1713)
   alpha-D-glucosamine 6-phosphate [extracellular] -> alpha-D-glucosamine 6-phosphate [cytoplasm]

168. D-glucosamine 6-phosphate uniport (reversible) (1713_REV)
   alpha-D-glucosamine 6-phosphate [cytoplasm] -> alpha-D-glucosamine 6-phosphate [extracellular]

169. D-sorbitol transport (1717)
   D-glucitol [extracellular] -> D-glucitol [cytoplasm]

170. D-sorbitol transport (reversible) (1717_REV)
   D-glucitol [cytoplasm] -> D-glucitol [extracellular]

171. D-xylose transport (1719)
   D-xylose [extracellular] -> D-xylose [cytoplasm]

172. D-xylose transport (reversible) (1719_REV)
   D-xylose [cytoplasm] -> D-xylose [extracellular]

173. dTTP uniport (1750)
   dTTP [extracellular] -> dTTP [cytoplasm]

174. dTTP uniport (reversible) (1750_REV)
   dTTP [cytoplasm] -> dTTP [extracellular]

175. ethanol transport (1762)
   ethanol [cytoplasm] -> ethanol [extracellular]

176. ethanol transport (reversible) (1762_REV)
   ethanol [extracellular] -> ethanol [cytoplasm]

177. myristate (n-C14:0) transport (1777)
   myristate [extracellular] -> myristate [cytoplasm]

178. myristate (n-C14:0) transport (reversible) (1777_REV)
   myristate [cytoplasm] -> myristate [extracellular]

179. formate transport (1795)
   formate [extracellular] -> formate [cytoplasm]

180. formate transport (reversible) (1795_REV)
   formate [cytoplasm] -> formate [extracellular]

181. formate transport (1796)
   fumarate [extracellular] -> fumarate [cytoplasm]

182. formate transport (reversible) (1796_REV)
   fumarate [cytoplasm] -> fumarate [extracellular]

183. glycoaldehyde transport (1813)
   glycolaldehyde [extracellular] -> glycolaldehyde [cytoplasm]

184. glycoaldehyde transport (reversible) (1813_REV)
   glycolaldehyde [cytoplasm] -> glycolaldehyde [extracellular]

185. glyoxylate transport (1816)
   glyoxylate [cytoplasm] -> glyoxylate [extracellular]

186. glyoxylate transport (reversible) (1816_REV)
   glyoxylate [extracellular] -> glyoxylate [cytoplasm]

187. hexadecanoate (n-C16:0) transport (1835)
   palmitate [extracellular] -> palmitate [cytoplasm]

188. hexadecanoate (n-C16:0) transport (reversible) (1835_REV)
   palmitate [cytoplasm] -> palmitate [extracellular]

189. hexadecenoate (n-C16:1) transport (1836)
   palmitoleate [extracellular] -> palmitoleate [cytoplasm]

190. hexadecenoate (n-C16:1) transport (reversible) (1836_REV)
   palmitoleate [cytoplasm] -> palmitoleate [extracellular]

191. hypoxanthine transport (1842)
   hypoxanthine [extracellular] -> hypoxanthine [cytoplasm]

192. hypoxanthine transport (reversible) (1842_REV)
   hypoxanthine [cytoplasm] -> hypoxanthine [extracellular]

193. isoamyl alcohol transport (1863)
   isoamylol [cytoplasm] -> isoamylol [extracellular]

194. isoamyl alcohol transport (reversible) (1863_REV)
   isoamylol [extracellular] -> isoamylol [cytoplasm]

195. L-arabinitol transport (1876)
   L-arabinitol [extracellular] -> L-arabinitol [cytoplasm]

196. L-arabinitol transport (reversible) (1876_REV)
   L-arabinitol [cytoplasm] -> L-arabinitol [extracellular]

197. L-arabinoase transport (1877)
   L-arabinose [extracellular] -> L-arabinose [cytoplasm]

198. L-arabinoase transport (reversible) (1877_REV)
   L-arabinose [cytoplasm] -> L-arabinose [extracellular]

199. L-homoserine transport (1895)
   L-homoserine [extracellular] -> L-homoserine [cytoplasm]

200. L-homoserine transport (reversible) (1895_REV)
   L-homoserine [cytoplasm] -> L-homoserine [extracellular]

201. L-sorbitol transport (1908)
   L-glucitol [extracellular] -> L-glucitol [cytoplasm]

202. L-sorbitol transport (reversible) (1908_REV)
   L-glucitol [cytoplasm] -> L-glucitol [extracellular]

203. L-sorbose transport (1910)
   L-sorbose [extracellular] -> L-sorbose [cytoplasm]

204. L-sorbose transport (reversible) (1910_REV)
   L-sorbose [cytoplasm] -> L-sorbose [extracellular]

205. octadecanoate (n-C18:0) transport (1981)
   stearate [extracellular] -> stearate [cytoplasm]

206. octadecanoate (n-C18:0) transport (reversible) (1981_REV)
   stearate [cytoplasm] -> stearate [extracellular]

207. oxaloacetate transport (1988)
   oxaloacetate [cytoplasm] -> oxaloacetate [extracellular]

208. oxaloacetate transport (reversible) (1988_REV)
   oxaloacetate [extracellular] -> oxaloacetate [cytoplasm]

209. PAP uniport (1998)
   adenosine 3',5'-bismonophosphate [extracellular] -> adenosine 3',5'-bismonophosphate [cytoplasm]

210. PAP uniport (reversible) (1998_REV)
   adenosine 3',5'-bismonophosphate [cytoplasm] -> adenosine 3',5'-bismonophosphate [extracellular]

211. succinate transport (2057)
   succinate [extracellular] -> succinate [cytoplasm]

212. succinate transport (reversible) (2057_REV)
   succinate [cytoplasm] -> succinate [extracellular]

213. xanthine transport (2101)
   9H-xanthine [extracellular] -> 9H-xanthine [cytoplasm]

214. xanthine transport (reversible) (2101_REV)
   9H-xanthine [cytoplasm] -> 9H-xanthine [extracellular]

215. xylitol transport (2105)
   xylitol [extracellular] -> xylitol [cytoplasm]

216. xylitol transport (reversible) (2105_REV)
   xylitol [cytoplasm] -> xylitol [extracellular]

217. 14-demethyllanosterol transport (2136)
   14-demethyllanosterol [extracellular] -> 14-demethyllanosterol [cytoplasm]

218. 14-demethyllanosterol transport (reversible) (2136_REV)
   14-demethyllanosterol [cytoplasm] -> 14-demethyllanosterol [extracellular]

219. ergosta-5,7,22,24(28)-tetraen-3beta-ol transport (2139)
   ergosta-5,7,22,24(28)-tetraen-3beta-ol [extracellular] -> ergosta-5,7,22,24(28)-tetraen-3beta-ol [cytoplasm]

220. ergosta-5,7,22,24(28)-tetraen-3beta-ol transport (reversible) (2139_REV)
   ergosta-5,7,22,24(28)-tetraen-3beta-ol [cytoplasm] -> ergosta-5,7,22,24(28)-tetraen-3beta-ol [extracellular]

221. octanoate (n-C8:0) transport (2184)
   octanoate [extracellular] -> octanoate [cytoplasm]

222. octanoate (n-C8:0) transport (reversible) (2184_REV)
   octanoate [cytoplasm] -> octanoate [extracellular]

223. decanoate (n-C10:0) transport (2185)
   decanoate [extracellular] -> decanoate [cytoplasm]

224. decanoate (n-C10:0) transport (reversible) (2185_REV)
   decanoate [cytoplasm] -> decanoate [extracellular]

225. laurate (n-C12:0) transport (2186)
   laurate [extracellular] -> laurate [cytoplasm]

226. laurate (n-C12:0) transport (reversible) (2186_REV)
   laurate [cytoplasm] -> laurate [extracellular]

227. butyrate (n-C4:0) transport (2190)
   butyrate [extracellular] -> butyrate [cytoplasm]

228. butyrate (n-C4:0) transport (reversible) (2190_REV)
   butyrate [cytoplasm] -> butyrate [extracellular]

229. hexanoate (n-C6:0) transport (2191)
   hexanoate [extracellular] -> hexanoate [cytoplasm]

230. hexanoate (n-C6:0) transport (reversible) (2191_REV)
   hexanoate [cytoplasm] -> hexanoate [extracellular]

231. octadecenoate (n-C18:1) transport (2192)
   oleate [extracellular] -> oleate [cytoplasm]

232. octadecenoate (n-C18:1) transport (reversible) (2192_REV)
   oleate [cytoplasm] -> oleate [extracellular]

233. decane transport e--c (yli0001)
   decane [extracellular] -> decane [cytoplasm]

234. decane transport e--c (reversible) (yli0001_REV)
   decane [cytoplasm] -> decane [extracellular]

235. hexadecane transport e--c (yli0002)
   hexadecane [extracellular] -> hexadecane [cytoplasm]

236. hexadecane transport e--c (reversible) (yli0002_REV)
   hexadecane [cytoplasm] -> hexadecane [extracellular]

237. isocitrate transport (yli0015)
   isocitrate [extracellular] -> isocitrate [cytoplasm]

238. isocitrate transport (reversible) (yli0015_REV)
   isocitrate [cytoplasm] -> isocitrate [extracellular]

239. octadecenoate (n-C18:1) transport (yli0016)
   linoleate [extracellular] -> linoleate [cytoplasm]

240. octadecenoate (n-C18:1) transport (reversible) (yli0016_REV)
   linoleate [cytoplasm] -> linoleate [extracellular]

241. dodecane transport e--c (yli0021)
   dodecane [extracellular] -> dodecane [cytoplasm]

242. dodecane transport e--c (reversible) (yli0021_REV)
   dodecane [cytoplasm] -> dodecane [extracellular]

243. erythritol transport extracellular (yli0041)
   erythritol [cytoplasm] -> erythritol [extracellular]

244. erythritol transport extracellular (reversible) (yli0041_REV)
   erythritol [extracellular] -> erythritol [cytoplasm]

245. mannitol transport extracellular (yli0043)
   D-mannitol [cytoplasm] -> D-mannitol [extracellular]

246. mannitol transport extracellular (reversible) (yli0043_REV)
   D-mannitol [extracellular] -> D-mannitol [cytoplasm]